Pathway: Mismatch repair - Streptococcus salivarius NCTC 8618
KEGG pathway strs03430
Organism: Streptococcus salivarius NCTC 8618 (Prokaryotes > Bacteria > Bacilli > Streptococcus)
Projected from a reference pathway through KEGG orthologs, so not all of it need apply to this organism.
Class: Genetic Information Processing > Replication and repair

Genes
SSAL8618_00310: DNA mismatch repair protein MutS [K03555]
SSAL8618_09005: DNA mismatch repair protein MutS [K07456]
SSAL8618_00330: DNA mismatch repair protein MutL [K03572]
SSAL8618_05520: ATP-dependent DNA helicase PcrA [K03657; EC 5.6.2.4]
SSAL8618_00645: RNA helicase [K03657; EC 5.6.2.4]
SSAL8618_04620: exodeoxyribonuclease VII large subunit [K03601; EC 3.1.11.6]
SSAL8618_04625: exodeoxyribonuclease VII small subunit [K03602; EC 3.1.11.6]
SSAL8618_04590: single-stranded DNA exonuclease [K07462; EC 3.1.-.-]
SSAL8618_08970: single-stranded DNA-binding protein [K03111]
SSAL8618_09430: single-stranded DNA-binding protein [K03111]
dnaE (SSAL8618_04710): DNA polymerase III DnaE [K02337; EC 2.7.7.7]
polC (SSAL8618_00485): DNA polymerase III PolC [K03763; EC 2.7.7.7]
SSAL8618_00010: DNA polymerase III subunit beta [K02338; EC 2.7.7.7]
SSAL8618_04820: DNA polymerase III subunits gamma and tau [K02343; EC 2.7.7.7]
SSAL8618_04155: DNA polymerase III subunit delta [K02340; EC 2.7.7.7]
SSAL8618_02660: DNA polymerase III subunit delta' [K02341; EC 2.7.7.7]
SSAL8618_08170: DNA polymerase III subunit epsilon [K02342; EC 2.7.7.7]
ligA (SSAL8618_07930): NAD-dependent DNA ligase LigA [K01972; EC 6.5.1.2]
